One subsystem of Path2Models BMID000000140945, a genome-scale metabolic model of Streptococcus pyogenes M1 GAS: 32 reactions and 36 genes.
The model assigns no subsystems; reactions are grouped by the KEGG pathway of their KEGG reaction, so a group may be only a fragment of its pathway. Arrows are two-way because the pipeline did not curate directions.

- CoA + acetoacetyl-CoA(4-) <-> 2 acetyl-CoA(4-) in the intracellular. Acetyl-CoA:acetyl-CoA C-acetyltransferase (EC 2.3.1.16, 2.3.1.9), encoded by SPy_0140 or SPy_1637. KEGG R00238.
- dihydrolipoylprotein + acetyl-CoA(4-) <-> CoA + [Dihydrolipoyllysine-residue acetyltransferase] S-acetyldihydrolipoyllysine in the intracellular. acetyl-CoA:enzyme N6-(dihydrolipoyl)lysine S-acetyltransferase (EC 2.3.1.12), encoded by SPy_1029 or SPy_1026 or SPy_1028 or SPy_1031. KEGG R02569.
- H(+) + [Dihydrolipoyllysine-residue acetyltransferase] S-acetyldihydrolipoyllysine + Thiamine diphosphate <-> 2-Hydroxyethyl-ThPP + Enzyme N6-(lipoyl)lysine in the intracellular. R03270 (EC 1.2.4.1), encoded by SPy_1026 or SPy_1028 or SPy_1029 or SPy_1031. KEGG R03270.
- H(+) + H(+) + pyruvate + Thiamine diphosphate <-> CO(2) + 2-Hydroxyethyl-ThPP in the intracellular. pyruvate:thiamin diphosphate acetaldehydetransferase (decarboxylating) (EC 1.2.4.1, 2.2.1.6, 4.1.1.1), encoded by SPy_1026 or SPy_1028 or SPy_1029 or SPy_1031. KEGG R00014.
- H(+) + oxaloacetate + phosphate <-> CO(2) + H2O + phosphoenolpyruvate in the intracellular. phosphate:oxaloacetate carboxy-lyase (adding phosphate;phosphoenolpyruvate-forming) (EC 4.1.1.31), encoded by SPy_0608. KEGG R00345.
- H(+) + oxaloacetate <-> CO(2) + pyruvate in the intracellular. oxaloacetate carboxy-lyase (pyruvate-forming) (EC 1.1.1.38, 1.1.1.40, 4.1.1.-, 4.1.1.3), encoded by SPy_1174 or SPy_1191 or MetaCyc_GJ81_973_MONOMER or MetaCyc_GJ81_987_MONOMER. KEGG R00217, R00219.
- NAD(+) + (S)-malate <-> NADH(2-) + CO(2) + pyruvate in the intracellular. (S)-malate:NAD+ oxidoreductase (decarboxylating) (EC 1.1.1.38, 1.1.1.39, 1.1.1.40, 4.1.1.3), encoded by SPy_1110 or MetaCyc_GJ81_917_MONOMER. KEGG R00214.
- CO(2) + pyruvate + NADPH <-> NADP(+) + (S)-malate in the intracellular. (S)-Malate:NADP+ oxidoreductase(oxaloacetate-decarboxylating) (EC 1.1.1.38, 1.1.1.39, 1.1.1.40, 4.1.1.3), encoded by SPy_1110. KEGG R00216.
- pyruvate + (S)-malate <-> (S)-lactate + oxaloacetate in the intracellular. (S)-Lactate:oxaloacetate oxidoreductase (EC 1.1.99.7), encoded by SPy_1151. KEGG R01447.
- H(+) + NADH(2-) + pyruvate <-> (S)-lactate + NAD(+) in the intracellular. (S)-Lactate:NAD+ oxidoreductase (EC 1.1.1.27), encoded by SPy_1151 or MetaCyc_GJ81_954_MONOMER. KEGG R00703.
- 2 H(+) + pyruvate + 2 ferrocytochrome c <-> (S)-lactate + 2 ferricytochrome c in the intracellular. (S)-Lactate:ferricytochrome-c 2-oxidoreductase (EC 1.1.2.3), encoded by SPy_1151. KEGG R00196.
- H(+) + NADH(2-) + Enzyme N6-(lipoyl)lysine <-> dihydrolipoylprotein + NAD(+) in the intracellular. enzyme N6-(dihydrolipoyl)lysine:NAD+ oxidoreductase (EC 1.8.1.4), encoded by SPy_1031 or SPy_1026 or SPy_1028 or SPy_1029. KEGG R07618.
- H(+) + NADH(2-) + pyruvate <-> (R)-lactate + NAD(+) in the intracellular. (R)-Lactate:NAD+ oxidoreductase (EC 1.1.1.28), encoded by SPy_1170 or MetaCyc_GJ81_969_MONOMER. KEGG R00704.
- H(+) + (R)-lactate + glutathione <-> (R)-S-lactoylglutathionate(1-) + H2O in the intracellular. (R)-S-Lactoylglutathione hydrolase (EC 3.1.2.6), no gene assigned. KEGG R01736.
- methylglyoxal + glutathione <-> (R)-S-lactoylglutathionate(1-) in the intracellular. (R)-S-Lactoylglutathione methylglyoxal-lyase (isomerizing) (EC 4.4.1.5), encoded by SPy_0511 or MetaCyc_GJ81_424_MONOMER. KEGG R02530.
- H(+) + NADH(2-) + oxaloacetate <-> NAD(+) + (S)-malate in the intracellular. (S)-malate:NAD+ oxidoreductase (EC 1.1.1.299, 1.1.1.37, 1.1.1.38), encoded by MetaCyc_GJ81_954_MONOMER. KEGG R00342.
- H2O + fumarate(2-) <-> (S)-malate in the intracellular. (S)-malate hydro-lyase (fumarate-forming) (EC 4.2.1.2), encoded by MetaCyc_GJ81_55_MONOMER. KEGG R01082.
- H(+) + NADH(2-) + acetyl-CoA(4-) <-> CoA + acetaldehyde + NAD(+) in the intracellular. acetaldehyde:NAD+ oxidoreductase (CoA-acetylating) (EC 1.2.1.10), no gene assigned. KEGG R00228.
- CO(2) + ADP + phosphoenolpyruvate <-> ATP + oxaloacetate in the intracellular. ATP:oxaloacetate carboxy-lyase (transphosphorylating;phosphoenolpyruvate-forming) (EC 4.1.1.49), encoded by SPy_0608. KEGG R00341.
- H(+) + oxaloacetate + GTP <-> CO(2) + GDP(2-) + phosphoenolpyruvate in the intracellular. GTP:oxaloacetate carboxy-lyase (adding GTP;phosphoenolpyruvate-forming) (EC 4.1.1.32), encoded by SPy_0608. KEGG R00431.
- H(+) + CO(2) + reduced ferredoxin + acetyl-CoA(4-) <-> CoA + oxidized ferredoxin + pyruvate in the intracellular. pyruvate:ferredoxin 2-oxidoreductase (CoA-acetylating) (EC 1.2.7.-, 1.2.7.1), encoded by SPy_1026 or SPy_1028 or SPy_1029 or SPy_1031 or SPy_1849 or SPy_2049. KEGG R01196.
- pyruvate + ATP <-> H(+) + ADP + phosphoenolpyruvate in the intracellular. ATP:pyruvate 2-O-phosphotransferase (EC 2.7.1.40), encoded by SPy_1282 or MetaCyc_GJ81_1062_MONOMER. KEGG R00200.
- pyruvate + ribonucleoside triphosphate <-> ribonucleoside diphosphate + phosphoenolpyruvate in the intracellular. NTP:pyruvate O2-phosphotransferase (EC 2.7.1.40), encoded by SPy_1282. KEGG R02320.
- H(+) + CO(2) + phosphoenolpyruvate + IDP <-> ITP(3-) + oxaloacetate in the intracellular. ITP:oxaloacetate carboxy-lyase (adding ITP; phosphoenolpyruvate-forming) (EC 4.1.1.32, 4.1.1.49), encoded by SPy_0608. KEGG R00726.
- pyruvate + ATP + bicarbonate <-> H(+) + oxaloacetate + ADP + phosphate in the intracellular. Pyruvate:carbon-dioxide ligase (ADP-forming) (EC 6.4.1.1), encoded by SPy_1174 or SPy_1191. KEGG R00344.
- H2O + pyruvate + ATP <-> 2 H(+) + AMP + phosphoenolpyruvate + phosphate in the intracellular. ATP:pyruvate,water phosphotransferase (EC 2.7.9.2), encoded by SPy_1282. KEGG R00199.
- CoA + pyruvate <-> acetyl-CoA(4-) + formate in the intracellular. Acetyl-CoA:formate C-acetyltransferase (EC 1.97.1.4, 2.3.1.54), encoded by SPy_1849 or SPy_2049 or SPy_1026 or SPy_1028 or SPy_1029 or SPy_1031 or MetaCyc_GJ81_1519_MONOMER or MetaCyc_GJ81_1678_MONOMER. KEGG R00212.
- CoA + acetyl phosphate(2-) <-> acetyl-CoA(4-) + phosphate in the intracellular. acetyl-CoA:phosphate acetyltransferase (EC 2.3.1.8), encoded by SPy_1128 or MetaCyc_GJ81_933_MONOMER. KEGG R00230.
- H(+) + malonyl-CoA(5-) + ADP + phosphate <-> acetyl-CoA(4-) + ATP + bicarbonate in the intracellular. Acetyl-CoA:carbon-dioxide ligase (ADP-forming) (EC 6.4.1.2), encoded by SPy_1743 or SPy_1744 or SPy_1745 or SPy_1747. KEGG R00742.
- acetyl phosphate(2-) + ADP <-> acetate + ATP in the intracellular. ATP:acetate phosphotransferase (EC 2.7.2.1, 2.7.2.15), encoded by SPy_0109 or MetaCyc_GJ81_1303_MONOMER or MetaCyc_GJ81_127_MONOMER. KEGG R00315.
- H2O + acetyl phosphate(2-) <-> H(+) + acetate + phosphate in the intracellular. Acetyl phosphate phosphohydrolase (EC 3.6.1.7), encoded by SPy_0352. KEGG R00317.
- acetyl phosphate(2-) + phosphate <-> diphosphate(3-) + acetate in the intracellular. diphosphate:acetate phosphotransferase (EC 2.7.2.12), encoded by SPy_0109. KEGG R00320.

Genes: SPy_1026, SPy_1028, SPy_1029, SPy_1031, SPy_1151, MetaCyc_GJ81_954_MONOMER, SPy_1282, MetaCyc_GJ81_1062_MONOMER, SPy_0140, SPy_1637, SPy_1128, MetaCyc_GJ81_933_MONOMER, SPy_0109, MetaCyc_GJ81_1303_MONOMER, MetaCyc_GJ81_127_MONOMER, SPy_0608, SPy_0511, MetaCyc_GJ81_424_MONOMER, SPy_1170, MetaCyc_GJ81_969_MONOMER, SPy_1174, SPy_1191, MetaCyc_GJ81_973_MONOMER, MetaCyc_GJ81_987_MONOMER, SPy_1110, MetaCyc_GJ81_917_MONOMER, SPy_1849, SPy_2049, MetaCyc_GJ81_1519_MONOMER, MetaCyc_GJ81_1678_MONOMER, SPy_1743, SPy_1744, SPy_1745, SPy_1747, SPy_0352, MetaCyc_GJ81_55_MONOMER

Subsystem: Pyruvate metabolism